De Novo Triacylglycerol Biosynthesis TG(22:0/20:3(8Z,11Z,14Z)/22:6(4Z,7Z,10Z,13Z,16Z,19Z)) (PW162994)

Organism: Bos taurus
Category: Metabolic
Propagated by homology from PW037158

Reactions among these elements:
1. Dihydroxyacetone phosphate + NADH => Glycerol 3-phosphate + NAD; catalysed by Glycerol-3-phosphate dehydrogenase [NAD(+)], cytoplasmic (GPD1)
2. Docosanoyl-CoA + Glycerol 3-phosphate => Coenzyme A + LysoPA(22:0/0:0); catalysed by Glycerol-3-phosphate acyltransferase (GNPAT)
3. LysoPA(22:0/0:0) + Dihomo-γ-Linolenoyl-CoA => Coenzyme A + PA(22:0/20:3(8Z,11Z,14Z)); catalysed by 1-Acyl-sn-glycerol-3-phosphate acyltransferase
4. PA(22:0/20:3(8Z,11Z,14Z)) + Water => DG(22:0/20:3(8Z,11Z,14Z)/0:0) + Phosphate; catalysed by Phosphatidate phosphatase
5. DG(22:0/20:3(8Z,11Z,14Z)/0:0) + Docosahexaenoyl-CoA => TG(22:0/20:3(8Z,11Z,14Z)/22:6(4Z,7Z,10Z,13Z,16Z,19Z)) + Coenzyme A; catalysed by Diacylglycerol O-acyltransferase

Proteins:
Glycerol-3-phosphate dehydrogenase [NAD(+)], cytoplasmic (GPD1, Q5EA88)

Metabolites:
Coenzyme A; DG(22:0/20:3(8Z,11Z,14Z)/0:0); Dihomo-γ-Linolenoyl-CoA; Dihydroxyacetone phosphate; Docosahexaenoyl-CoA; Docosanoyl-CoA; Glycerol 3-phosphate; Hydrogen Ion; LysoPA(22:0/0:0); NAD; NADH; PA(22:0/20:3(8Z,11Z,14Z)); Phosphate; TG(22:0/20:3(8Z,11Z,14Z)/22:6(4Z,7Z,10Z,13Z,16Z,19Z)); Water

Description:
A triglyceride (TG, triacylglycerol, TAG, or triacylglyceride) is an ester derived from glycerol and three fatty acids. Triglycerides are the main constituents of body fat in humans and other animals, as well as vegetable fat. They are also present in the blood to enable the bidirectional transference of adipose fat and blood glucose from the liver, and are a major component of human skin oils. (Wikipedia) De novo biosynthesis of triglycerides is also known as the phosphatidic acid pathway, and it is mainly associated with the liver and adipose tissue. All membrane-localized enzymes are coloured dark green in the image. First, dihydroxyacetone phosphate (or glycerone phosphate) from glycolysis is used by the cytosolic enzyme glycerol-3-phosphate dehydrogenase [NAD(+)] to synthesize sn-glycerol 3-phosphate. Second, the mitochondrial outer membrane enzyme glycerol-3-phosphate acyltransferase esterifies an acyl-group to the sn-1 position of sn-glycerol 3-phosphate to form 1-acyl-sn-glycerol 3-phosphate (lysophosphatidic acid or LPA). The next three steps are localized to the endoplasmic reticulum membrane. The enzyme 1-acyl-sn-glycerol-3-phosphate acyltransferase converts LPA into phosphatidic acid (1,2-diacyl-sn-glycerol 3-phosphate) by esterifying an acyl-group to the sn-2 position of the glycerol backbone. Next, magnesium-dependent phosphatidate phosphatase catalyzes the conversion of phosphatidic acid into diacylglycerol. Last, the enzyme diacylglycerol O-acyltransferase synthesizes triacylglycerol from diacylglycerol and a fatty acyl-CoA.